Path2Models BMID000000141650: Purine metabolism
Organism: Cyanothece sp. (strain PCC 8801)
84 reactions and 110 genes.
The model assigns no subsystems; reactions are grouped by the KEGG pathway of their KEGG reaction, so a group may be only a fragment of its pathway. Arrows are two-way because the pipeline did not curate directions.

1. ATP:pyruvate 2-O-phosphotransferase (MNXR4545_i), EC 2.7.1.40
   pyruvate + ATP ⇌ H(+) + ADP + phosphoenolpyruvate  (intracellular)
   Genes: PCC8801_2254 or PCC8801_2582 or PCC8801_2188 or PCC8801_0607 or PCC8801_3257 or PCC8801_3944 or MetaCyc_GHLK_2609_MONOMER or MetaCyc_GHLK_2273_MONOMER

2. GTP:pyruvate 2-O-phosphotransferase (MNXR59149_i), EC 2.7.1.40
   H(+) + pyruvate + GTP ⇌ H(+) + GDP(2-) + phosphoenolpyruvate  (intracellular)
   Genes: PCC8801_2254 or PCC8801_2582 or PCC8801_2188

3. 2'-Deoxyguanosine 5'-diphosphate:oxidized-thioredoxin 2'-oxidoreductase (MNXR55888_i), EC 1.17.4.1
   thioredoxin + GDP(2-) ⇌ thioredoxin disulfide + H2O + dGDP  (intracellular)
   Genes: PCC8801_4301 or PCC8801_4305

4. ATP:dGMP phosphotransferase (MNXR55214_i), EC 2.7.4.12, 2.7.4.8
   dGDP + ADP ⇌ ATP + dGMP(2-)  (intracellular)
   Genes: PCC8801_0195

5. 2'-Deoxyguanosine 5'-monophosphate phosphohydrolase (MNXR3881_i), EC 3.1.3.2, 3.1.3.31, 3.1.3.5, 3.1.3.6, 3.6.1.11
   H2O + dGMP(2-) ⇌ 2'-deoxyguanosine + phosphate  (intracellular)
   Genes: PCC8801_2128 or PCC8801_3639

6. ATP:deoxyguanosine 5'-phosphotransferase (MNXR1527_i), EC 2.7.1.113, 2.7.1.74
   H(+) + dGMP(2-) + ADP ⇌ ATP + 2'-deoxyguanosine  (intracellular)
   Genes: PCC8801_2128 or PCC8801_3639

7. Deoxyguanosine:orthophosphate ribosyltransferase (MNXR4525_i), EC 2.4.2.1, 2.4.2.4
   guanine + 2-deoxy-alpha-D-ribose 1-phosphate(2-) ⇌ 2'-deoxyguanosine + phosphate  (intracellular)

8. 2'-Deoxyguanosine 5'-triphosphate diphosphohydrolase (MNXR3894_i), EC 3.5.4.25, 3.6.1.-, 3.6.1.19, 3.6.1.23, 3.6.1.55, 3.6.1.56
   H2O + dGTP(3-) ⇌ H(+) + diphosphate(3-) + dGMP(2-)  (intracellular)
   Genes: PCC8801_0199 or PCC8801_1366

9. 5-phosphoribosylamine:diphosphate phospho-alpha-D-ribosyltransferase (glutamate-amidating) (MNXR55597_i), EC 2.4.2.14
   H2O + L-glutamine zwitterion + 5-phosphoribosyl diphosphate ⇌ diphosphate(3-) + 5-phosphonato-D-ribosylaminium(1-) + L-glutamate  (intracellular)
   Genes: PCC8801_4178 or MetaCyc_GHLK_4229_MONOMER

10. Xanthosine-5'-phosphate:L-glutamine amido-ligase (AMP-forming) (MNXR32727_i), EC 6.3.4.1, 6.3.5.2
   H2O + 5'-xanthylate(2-) + ATP + L-glutamine zwitterion ⇌ 2 H(+) + diphosphate(3-) + GMP(3-) + AMP + L-glutamate  (intracellular)
   Genes: PCC8801_0694 or MetaCyc_GHLK_698_MONOMER or MetaCyc_GHLK_3216_MONOMER

11. 5'-Phosphoribosylformylglycinamide:L-glutamine amido-ligase (ADP-forming) (MNXR55855_i), EC 6.3.5.3
   H2O + ATP + L-glutamine zwitterion + N(2)-formyl-N(1)-(5-phospho-D-ribosyl)glycinamide(2-) ⇌ H(+) + 2-(Formamido)-N1-(5-prime-phosphoribosyl)acetamidine + ADP + L-glutamate + phosphate  (intracellular)
   Genes: PCC8801_3688 or PCC8801_4135 or PCC8801_4136 or MetaCyc_GHLK_4186_MONOMER or MetaCyc_GHLK_3735_MONOMER or MetaCyc_GHLK_4187_MONOMER

12. 2-(Formamido)-N1-(5-phosphoribosyl)acetamidine cyclo-ligase (ADP-forming) (MNXR55853_i), EC 6.3.3.1
   H(+) + ATP + 2-(Formamido)-N1-(5-prime-phosphoribosyl)acetamidine ⇌ H(+) + 5-amino-1-(5-phosphonato-D-ribosyl)imidazol-3-ium + ADP + phosphate  (intracellular)
   Genes: PCC8801_3499 or MetaCyc_GHLK_3540_MONOMER

13. 5-amino-1-(5-phospho-D-ribosyl)imidazole:carbon-dioxide ligase (ADP-forming) (MNXR590_i), EC 6.3.4.18
   2 H(+) + 5-carboxylatoamino-1-(5-O-phosphonato-D-ribosyl)imidazole(3-) + ADP + phosphate ⇌ ATP + 5-amino-1-(5-phosphonato-D-ribosyl)imidazol-3-ium + bicarbonate  (intracellular)
   Genes: PCC8801_0574 or MetaCyc_GHLK_578_MONOMER

14. 1-(5-phospho-D-ribosyl)-5-amino-4-imidazolecarboxylate carboxy-lyase (MNXR592_i), EC 4.1.1.21
   2 H(+) + 5-amino-1-(5-phosphonato-D-ribosyl)imidazole-4-carboxylate ⇌ CO(2) + 5-amino-1-(5-phosphonato-D-ribosyl)imidazol-3-ium  (intracellular)
   Genes: MetaCyc_GHLK_578_MONOMER or MetaCyc_GHLK_3202_MONOMER

15. ATP:carbamate phosphotransferase (MNXR1064_i), EC 2.7.2.2
   2 H(+) + carbamoyl phosphate(2-) + ADP ⇌ CO(2) + NH4(+) + ATP  (intracellular)
   Genes: PCC8801_2359 or MetaCyc_GHLK_2378_MONOMER

16. Deoxyadenosine aminohydrolase (MNXR1403_i), EC 3.5.4.17, 3.5.4.4
   H(+) + H2O + 2'-deoxyadenosine ⇌ NH4(+) + 2'-deoxyinosine  (intracellular)
   Genes: PCC8801_4213 or MetaCyc_GHLK_4265_MONOMER

17. Deoxyinosine:orthophosphate ribosyltransferase (MNXR4527_i), EC 2.4.2.1, 2.4.2.4
   hypoxanthine + 2-deoxy-alpha-D-ribose 1-phosphate(2-) ⇌ phosphate + 2'-deoxyinosine  (intracellular)

18. Adenosine aminohydrolase (MNXR466_i), EC 3.5.4.4
   H(+) + H2O + adenosine ⇌ NH4(+) + inosine  (intracellular)
   Genes: PCC8801_4213 or MetaCyc_GHLK_4265_MONOMER

19. Inosine 5'-monophosphate phosphohydrolase (MNXR3873_i), EC 3.1.3.1, 3.1.3.31, 3.1.3.5
   inosine + phosphate ⇌ IMP(2-) + H2O  (intracellular)
   Genes: PCC8801_2128 or PCC8801_3639 or MetaCyc_GHLK_831_MONOMER

20. IMP:L-aspartate ligase (GDP-forming) (MNXR54990_i), EC 6.3.4.4
   H(+) + IMP(2-) + L-aspartate(1-) + GTP ⇌ 2 H(+) + GDP(2-) + N(6)-(1,2-dicarboxylatoethyl)-AMP(4-) + phosphate  (intracellular)
   Genes: PCC8801_0706 or MetaCyc_GHLK_711_MONOMER

21. N6-(1,2-dicarboxyethyl)AMP AMP-lyase (fumarate-forming) (MNXR514_i), EC 4.3.2.2
   AMP + fumarate(2-) ⇌ N(6)-(1,2-dicarboxylatoethyl)-AMP(4-)  (intracellular)
   Genes: PCC8801_3530 or MetaCyc_GHLK_3571_MONOMER

22. ATP:GMP phosphotransferase (MNXR55568_i), EC 2.7.4.8
   H(+) + GMP(3-) + ATP ⇌ GDP(2-) + ADP  (intracellular)
   Genes: PCC8801_0195 or MetaCyc_GHLK_196_MONOMER

23. polyribonucleotide:phosphate guanylyltransferase (MNXR59154_i), EC 2.7.7.8
   A 3'-phosphopolynucleotide + phosphate ⇌ GDP(2-) + A 3'-phosphopolynucleotide  (intracellular)
   Genes: PCC8801_0258

24. polyribonucleotide:phosphate adenylyltransferase (MNXR59152_i), EC 2.7.7.8
   A 3'-phosphopolynucleotide + phosphate ⇌ A 3'-phosphopolynucleotide + ADP  (intracellular)
   Genes: PCC8801_0258

25. ATP:polynucleotide adenylyltransferase (MNXR59150_i), EC 2.7.7.19, 2.7.7.48, 2.7.7.6
   ATP + A 3'-phosphopolynucleotide ⇌ diphosphate(3-) + A 3'-phosphopolynucleotide  (intracellular)
   Genes: PCC8801_0228 or PCC8801_0616 or PCC8801_1750 or PCC8801_1751 or PCC8801_2055 or PCC8801_4088

26. GTP:RNA guanylyltransferase (DNA-directed) (MNXR59156_i), EC 2.7.7.48, 2.7.7.6
   A 3'-phosphopolynucleotide + GTP ⇌ diphosphate(3-) + A 3'-phosphopolynucleotide  (intracellular)
   Genes: PCC8801_0228 or PCC8801_0616 or PCC8801_1750 or PCC8801_1751 or PCC8801_2055 or PCC8801_4088

27. ATP diphosphate-lyase (cyclizing; 3',5'-cyclic-AMP-forming) (MNXR485_i), EC 4.6.1.1
   ATP ⇌ diphosphate(3-) + 3',5'-cyclic AMP(1-)  (intracellular)
   Genes: PCC8801_4212 or MetaCyc_GHLK_2571_MONOMER

28. Deoxyadenosine 5'-triphosphate:DNA deoxynucleotidyltransferase (DNA-directed) (MNXR14582_i), EC 2.7.7.7
   diphosphate(3-) + DNA ⇌ dATP + DNA  (intracellular)
   Genes: PCC8801_1016 or PCC8801_1549 or PCC8801_2074 or PCC8801_2428 or PCC8801_3109 or PCC8801_3718 or PCC8801_4181

29. ATP:dADP phosphotransferase (MNXR55765_i), EC 2.7.4.6
   ATP + dADP ⇌ dATP + ADP  (intracellular)
   Genes: PCC8801_2188 or PCC8801_2254 or PCC8801_2582 or MetaCyc_GHLK_2206_MONOMER

30. dATP:pyruvate 2-O-phosphotransferase (MNXR59224_i), EC 2.7.1.40
   pyruvate + dATP ⇌ H(+) + dADP + phosphoenolpyruvate  (intracellular)
   Genes: PCC8801_2254 or PCC8801_2582 or PCC8801_2188

31. 2'-Deoxyadenosine 5'-diphosphate:oxidized-thioredoxin 2'-oxidoreductase (MNXR55886_i), EC 1.17.4.1
   thioredoxin + ADP ⇌ thioredoxin disulfide + H2O + dADP  (intracellular)
   Genes: PCC8801_4301 or PCC8801_4305 or MetaCyc_GHLK_4353_MONOMER or MetaCyc_GHLK_4357_MONOMER

32. ATP:dAMP phosphotransferase (MNXR55198_i), EC 2.7.4.11, 2.7.4.3
   dADP + ADP ⇌ ATP + dAMP  (intracellular)
   Genes: PCC8801_0233

33. 2'-Deoxyadenosine 5'-monophosphate phosphohydrolase (MNXR3879_i), EC 3.1.3.5
   H2O + dAMP ⇌ 2'-deoxyadenosine + phosphate  (intracellular)
   Genes: PCC8801_2128 or PCC8801_3639

34. ATP:deoxyadenosine 5'-phosphotransferase (MNXR1405_i), EC 2.7.1.74, 2.7.1.76
   H(+) + dAMP + ADP ⇌ ATP + 2'-deoxyadenosine  (intracellular)
   Genes: PCC8801_2128 or PCC8801_3639

35. Deoxyadenosine:orthophosphate ribosyltransferase (MNXR4523_i), EC 2.4.2.1, 2.4.2.4
   adenine + 2-deoxy-alpha-D-ribose 1-phosphate(2-) ⇌ 2'-deoxyadenosine + phosphate  (intracellular)

36. dGTP:pyruvate 2-O-phosphotransferase (MNXR59293_i), EC 2.7.1.40
   pyruvate + dGTP(3-) ⇌ H(+) + dGDP + phosphoenolpyruvate  (intracellular)
   Genes: PCC8801_2254 or PCC8801_2582 or PCC8801_2188

37. ATP:dGDP phosphotransferase (MNXR55762_i), EC 2.7.4.6
   H(+) + ATP + dGDP ⇌ dGTP(3-) + ADP  (intracellular)
   Genes: PCC8801_2188 or PCC8801_2254 or PCC8801_2582 or MetaCyc_GHLK_2206_MONOMER

38. Deoxyguanosine 5'-triphosphate:DNA deoxynucleotidyltransferase (DNA-directed) (MNXR14583_i), EC 2.7.7.7
   diphosphate(3-) + DNA ⇌ dGTP(3-) + DNA  (intracellular)
   Genes: PCC8801_1016 or PCC8801_1549 or PCC8801_2074 or PCC8801_2428 or PCC8801_3109 or PCC8801_3718 or PCC8801_4181

39. AMP:diphosphate phospho-D-ribosyltransferase (MNXR54984_i), EC 2.4.2.7, 2.4.2.8
   adenine + 5-phosphoribosyl diphosphate ⇌ diphosphate(3-) + AMP  (intracellular)
   Genes: PCC8801_4333 or MetaCyc_GHLK_4385_MONOMER

40. Xanthosine-5'-phosphate:ammonia ligase (AMP-forming) (MNXR2788_i), EC 6.3.4.1, 6.3.5.2
   2 H(+) + diphosphate(3-) + GMP(3-) + AMP ⇌ NH4(+) + 5'-xanthylate(2-) + ATP  (intracellular)
   Genes: PCC8801_0694 or MetaCyc_GHLK_698_MONOMER

41. AMP aminohydrolase (MNXR714_i), EC 3.5.4.17, 3.5.4.6
   H(+) + AMP + H2O ⇌ IMP(2-) + NH4(+)  (intracellular)
   Genes: MetaCyc_GHLK_4265_MONOMER

42. IMP:NAD+ oxidoreductase (MNXR3100_i), EC 1.1.1.205
   H(+) + NADH(2-) + 5'-xanthylate(2-) ⇌ IMP(2-) + H2O + NAD(+)  (intracellular)
   Genes: PCC8801_0365 or MetaCyc_GHLK_367_MONOMER

43. Inosine 5'-triphosphate pyrophosphohydrolase (MNXR3904_i), EC 3.6.1.-, 3.6.1.19, 3.6.1.8
   H2O + ITP(3-) ⇌ H(+) + diphosphate(3-) + IMP(2-)  (intracellular)
   Genes: PCC8801_0199 or PCC8801_1366

44. IMP 1,2-hydrolase (decyclizing) (MNXR3099_i), EC 2.1.2.3, 3.5.4.10
   IMP(2-) + H2O ⇌ 5-formamido-1-(5-phospho-D-ribosyl)imidazole-4-carboxamide(2-)  (intracellular)
   Genes: PCC8801_1316 or MetaCyc_GHLK_1326_MONOMER

45. 10-Formyltetrahydrofolate:5'-phosphoribosyl-5-amino-4-imidazolecarboxamide formyltransferase (MNXR588_i), EC 2.1.2.3
   10-formyltetrahydrofolate(2-) + 5-amino-1-(5-phospho-D-ribosyl)imidazole-4-carboxamide(2-) ⇌ 5-formamido-1-(5-phospho-D-ribosyl)imidazole-4-carboxamide(2-) + (6S)-5,6,7,8-tetrahydrofolate  (intracellular)
   Genes: PCC8801_1316 or PCC8801_1102 or MetaCyc_GHLK_1326_MONOMER

46. 5-formaminoimidazole-4-carboxamide-1-beta-D-ribofuranosyl 5'-monophosphate synthetase (MNXR589_i), EC 6.3.4.-
   ATP + 5-amino-1-(5-phospho-D-ribosyl)imidazole-4-carboxamide(2-) + formate ⇌ 5-formamido-1-(5-phospho-D-ribosyl)imidazole-4-carboxamide(2-) + ADP + phosphate  (intracellular)
   Genes: PCC8801_1316

47. 10-Formyltetrahydrofolate:5'-phosphoribosylglycinamide formyltransferase (MNXR2551_i), EC 2.1.2.2
   H(+) + N(2)-formyl-N(1)-(5-phospho-D-ribosyl)glycinamide(2-) + (6S)-5,6,7,8-tetrahydrofolate ⇌ 10-formyltetrahydrofolate(2-) + N(1)-(5-phospho-D-ribosyl)glycinamide(1-)  (intracellular)
   Genes: PCC8801_1102 or PCC8801_1316 or MetaCyc_GHLK_1111_MONOMER

48. 5-Phospho-D-ribosylamine:glycine ligase (ADP-forming) (MNXR4421_i), EC 6.3.4.13
   H(+) + N(1)-(5-phospho-D-ribosyl)glycinamide(1-) + ADP + phosphate ⇌ glycine + ATP + 5-phosphonato-D-ribosylaminium(1-)  (intracellular)
   Genes: PCC8801_3997 or MetaCyc_GHLK_4047_MONOMER

49. ATP:sulfate adenylyltransferase (MNXR4764_i), EC 2.7.7.4
   H(+) + ATP + sulfate ⇌ diphosphate(3-) + adenosine 5'-phosphosulfate  (intracellular)
   Genes: PCC8801_0556 or MetaCyc_GHLK_560_MONOMER

50. APS:ATP adenylyltransferase (MNXR14853_i), EC 2.7.7.53
   P(1),P(4)-bis(5'-adenosyl) tetraphosphate(4-) + sulfate ⇌ adenosine 5'-phosphosulfate + ATP  (intracellular)
   Genes: PCC8801_4080

51. ATP:adenylylsulfate 3'-phosphotransferase (MNXR513_i), EC 2.7.1.25
   H(+) + 3'-phosphoadenosine-5'-phosphosulfate + ADP ⇌ adenosine 5'-phosphosulfate + ATP  (intracellular)
   Genes: PCC8801_3998 or PCC8801_2491 or PCC8801_3674 or MetaCyc_GHLK_4048_MONOMER

52. GTP diphosphohydrolase (diphosphate-forming) (MNXR3897_i), EC 3.5.4.25, 3.6.1.19, 3.6.1.55, 3.6.1.8, 3.6.1.9
   H2O + GTP ⇌ H(+) + diphosphate(3-) + GMP(3-)  (intracellular)
   Genes: PCC8801_0199 or PCC8801_1366

53. Guanosine 5'-monophosphate phosphohydrolase (MNXR3882_i), EC 3.1.3.1, 3.1.3.2, 3.1.3.25, 3.1.3.31, 3.1.3.5, 3.1.3.6, 3.6.1.11
   guanosine + phosphate ⇌ GMP(3-) + H2O  (intracellular)
   Genes: PCC8801_2128 or PCC8801_3639 or MetaCyc_GHLK_831_MONOMER

54. GMP:diphosphate 5-phospho-alpha-D-ribosyltransferase (MNXR55611_i), EC 2.4.2.22, 2.4.2.7, 2.4.2.8
   guanine + 5-phosphoribosyl diphosphate ⇌ diphosphate(3-) + GMP(3-)  (intracellular)
   Genes: PCC8801_4333

55. XTP pyrophosphohydrolase (MNXR3896_i), EC 3.6.1.-, 3.6.1.19
   H(+) + diphosphate(3-) + 5'-xanthylate(2-) ⇌ XTP(3-) + H2O  (intracellular)
   Genes: PCC8801_0199 or PCC8801_1366

56. 2'-Deoxyinosine-5'-triphosphate pyrophosphohydrolase (MNXR55792_i), EC 3.6.1.-, 3.6.1.19
   dITP + H2O ⇌ H(+) + diphosphate(3-) + dIMP  (intracellular)
   Genes: PCC8801_0199 or PCC8801_1366

57. GTP diphosphate-lyase (cyclizing; 3',5'-cyclic-GMP-forming) (MNXR2843_i), EC 4.6.1.1, 4.6.1.2
   diphosphate(3-) + 3',5'-cyclic GMP(1-) ⇌ GTP  (intracellular)
   Genes: PCC8801_4212 or MetaCyc_GHLK_1274_MONOMER or MetaCyc_GHLK_4264_MONOMER

58. 1-(5'-Phosphoribosyl)-5-amino-4-imidazolecarboxamide:pyrophosphate phosphoribosyltransferase (MNXR54985_i), EC 2.4.2.7
   5-phosphoribosyl diphosphate + 5-amino-4-imidazolecarboxyamide ⇌ diphosphate(3-) + 5-amino-1-(5-phospho-D-ribosyl)imidazole-4-carboxamide(2-)  (intracellular)
   Genes: PCC8801_4333

59. 1-(5'-Phosphoribosyl)-5-amino-4-(N-succinocarboxamide)-imidazole AMP-lyase (MNXR515_i), EC 4.3.2.2
   (2S)-2-[5-amino-1-(5-O-phosphonato-beta-D-ribosyl)imidazole-4-carboxamido]succinate ⇌ 5-amino-1-(5-phospho-D-ribosyl)imidazole-4-carboxamide(2-) + fumarate(2-)  (intracellular)
   Genes: PCC8801_3530 or MetaCyc_GHLK_3571_MONOMER

60. guanosine-3',5'-bis(diphosphate) 3'-diphosphohydrolase (MNXR55843_i), EC 3.1.7.2
   H(+) + guanosine 3',5'-bis(diphosphate) + H2O ⇌ diphosphate(3-) + GDP(2-)  (intracellular)
   Genes: MetaCyc_GHLK_1443_MONOMER

61. ATP:GDP phosphotransferase (MNXR55757_i), EC 2.7.4.6, 2.7.4.8
   H(+) + GTP + ADP ⇌ ATP + GDP(2-)  (intracellular)
   Genes: PCC8801_2188 or PCC8801_2254 or PCC8801_2582 or MetaCyc_GHLK_2206_MONOMER

62. GTP phosphohydrolase (MNXR55786_i), EC 3.6.1.15, 3.6.1.3, 3.6.1.5, 3.6.5.-, 3.6.5.1, 3.6.5.2, 3.6.5.3, 3.6.5.4, 3.6.5.5, 3.6.5.6, 3.6.5.n1
   H(+) + H2O + GTP ⇌ H(+) + GDP(2-) + phosphate  (intracellular)
   Genes: MetaCyc_GHLK_4442_MONOMER or MetaCyc_GHLK_155_MONOMER

63. hypoxanthine:NAD+ oxidoreductase (MNXR3054_i), EC 1.1.1.204, 1.17.1.4
   H2O + hypoxanthine + NAD(+) ⇌ H(+) + NADH(2-) + 9H-xanthine  (intracellular)

64. Xanthosine 5'-phosphate phosphohydrolase (MNXR3872_i), EC 3.1.3.5
   H2O + 5'-xanthylate(2-) ⇌ xanthosine + phosphate  (intracellular)
   Genes: PCC8801_2128 or PCC8801_3639 or MetaCyc_GHLK_831_MONOMER

65. inosine:phosphate alpha-D-ribosyltransferase (MNXR4526_i), EC 2.4.2.1, 2.4.2.15, 2.4.2.44
   hypoxanthine + alpha-D-ribose 1-phosphate(2-) ⇌ inosine + phosphate  (intracellular)

66. ATP:D-ribose-5-phosphate diphosphotransferase (MNXR55861_i), EC 2.7.6.1
   H(+) + AMP + 5-phosphoribosyl diphosphate ⇌ ATP + D-ribose 5-phosphate  (intracellular)
   Genes: PCC8801_2677 or PCC8801_2878 or MetaCyc_GHLK_2708_MONOMER or MetaCyc_GHLK_2910_MONOMER

67. D-Ribose 1,5-phosphomutase (MNXR55844_i), EC 5.4.2.2, 5.4.2.7
   alpha-D-ribose 1-phosphate(2-) ⇌ D-ribose 5-phosphate  (intracellular)
   Genes: PCC8801_3290

68. ADP-ribose ribophosphohydrolase (MNXR54983_i), EC 3.6.1.-, 3.6.1.13, 3.6.1.21, 3.6.1.53
   H2O + ADP-D-ribose ⇌ 2 H(+) + AMP + D-ribose 5-phosphate  (intracellular)
   Genes: PCC8801_1440

69. 1-(5-Phosphoribosyl)-5-amino-4-carboxyimidazole:L-aspartate ligase (ADP-forming) (MNXR4425_i), EC 6.3.2.6
   H(+) + (2S)-2-[5-amino-1-(5-O-phosphonato-beta-D-ribosyl)imidazole-4-carboxamido]succinate + ADP + phosphate ⇌ ATP + L-aspartate(1-) + 5-amino-1-(5-phosphonato-D-ribosyl)imidazole-4-carboxylate  (intracellular)
   Genes: PCC8801_0356 or MetaCyc_GHLK_358_MONOMER

70. 5-carboxyamino-1-(5-phospho-D-ribosyl)imidazole carboxymutase (MNXR591_i), EC 5.4.99.18
   5-amino-1-(5-phosphonato-D-ribosyl)imidazole-4-carboxylate ⇌ 5-carboxylatoamino-1-(5-O-phosphonato-D-ribosyl)imidazole(3-)  (intracellular)
   Genes: PCC8801_3164 or MetaCyc_GHLK_3202_MONOMER

71. ATP:ADP phosphatransferase (MNXR883_i), EC 2.4.2.12, 2.7.4.6, 3.6.4.10
   ATP + ADP ⇌ ATP + ADP  (intracellular)
   Genes: PCC8801_2188 or PCC8801_2254 or PCC8801_2582

72. ATP:AMP phosphotransferase (MNXR479_i), EC 2.7.4.3
   AMP + ATP ⇌ 2 ADP  (intracellular)
   Genes: PCC8801_0233 or MetaCyc_GHLK_234_MONOMER

73. ATP:IDP phosphotransferase (MNXR55766_i), EC 2.7.4.6
   H(+) + ATP + IDP ⇌ ITP(3-) + ADP  (intracellular)
   Genes: PCC8801_2188

74. guanosine 3'-diphosphate 5'-triphosphate 5'-phosphohydrolase (MNXR55609_i), EC 3.6.1.11, 3.6.1.40
   2 H(+) + guanosine 3',5'-bis(diphosphate) + phosphate ⇌ H(+) + guanosine 3'-diphosphate 5'-triphosphate + H2O  (intracellular)
   Genes: PCC8801_3658 or MetaCyc_GHLK_3705_MONOMER

75. ATP:GTP 3'-diphosphotransferase (MNXR55610_i), EC 2.7.6.5
   H(+) + AMP + guanosine 3'-diphosphate 5'-triphosphate ⇌ ATP + GTP  (intracellular)
   Genes: PCC8801_1433 or MetaCyc_GHLK_1443_MONOMER

76. ATP:dIDP phosphotransferase (MNXR55758_i), EC 2.7.4.6
   dIDP + ATP ⇌ dITP + ADP  (intracellular)
   Genes: PCC8801_2188

77. ADP:ATP adenylyltransferase (MNXR886_i), EC 2.7.7.53
   H(+) + ATP + ADP ⇌ P(1),P(4)-bis(5'-adenosyl) tetraphosphate(4-) + phosphate  (intracellular)
   Genes: PCC8801_4080 or MetaCyc_GHLK_4131_MONOMER

78. ATP phosphohydrolase (MNXR892_i), EC 3.6.3.6
   H2O + ATP ⇌ H(+) + ADP + phosphate  (intracellular)
   Genes: PCC8801_3217 or PCC8801_3222 or PCC8801_3223 or PCC8801_3224 or PCC8801_3225 or PCC8801_3226 or MetaCyc_GHLK_279_MONOMER or MetaCyc_GHLK_618_MONOMER or MetaCyc_GHLK_1856_MONOMER or MetaCyc_GHLK_1935_MONOMER or MetaCyc_GHLK_1614_MONOMER or MetaCyc_GHLK_1222_MONOMER or MetaCyc_GHLK_1379_MONOMER

79. ATP:adenosine 5'-phosphotransferase (MNXR486_i), EC 2.7.1.20, 2.7.1.74
   H(+) + AMP + ADP ⇌ adenosine + ATP  (intracellular)
   Genes: PCC8801_2128 or PCC8801_3639

80. Adenosine 5'-monophosphate phosphohydrolase (MNXR3880_i), EC 3.1.3.1, 3.1.3.2, 3.1.3.31, 3.1.3.5, 3.1.3.6, 3.6.1.11, 3.6.1.5, 3.6.1.9
   adenosine + phosphate ⇌ AMP + H2O  (intracellular)
   Genes: PCC8801_2128 or PCC8801_3639 or MetaCyc_GHLK_831_MONOMER

81. Adenosine:phosphate alpha-D-ribosyltransferase (MNXR4522_i), EC 2.4.2.1, 2.4.2.28
   adenosine + phosphate ⇌ adenine + alpha-D-ribose 1-phosphate(2-)  (intracellular)

82. guanosine:phosphate alpha-D-ribosyltransferase (MNXR4524_i), EC 2.4.2.1, 2.4.2.15
   guanine + alpha-D-ribose 1-phosphate(2-) ⇌ guanosine + phosphate  (intracellular)

83. Carbamoyl-phosphate:oxamate carbamoyltransferase (MNXR4001_i), EC 2.1.3.5
   oxalurate + phosphate ⇌ carbamoyl phosphate(2-) + oxamate  (intracellular)

84. (S)-Ureidoglycolate:NADP+ oxidoreductase (MNXR6856_i), EC 1.1.1.154
   H(+) + oxalurate + NADPH ⇌ (-)-ureidoglycolate + NADP(+)  (intracellular)

Genes: PCC8801_2254, PCC8801_2582, PCC8801_2188, PCC8801_0607, PCC8801_3257, PCC8801_3944, MetaCyc_GHLK_2609_MONOMER, MetaCyc_GHLK_2273_MONOMER, PCC8801_2677, PCC8801_2878, MetaCyc_GHLK_2708_MONOMER, MetaCyc_GHLK_2910_MONOMER, PCC8801_3290, PCC8801_4301, PCC8801_4305, PCC8801_4178, MetaCyc_GHLK_4229_MONOMER, PCC8801_3997, MetaCyc_GHLK_4047_MONOMER, PCC8801_1102, PCC8801_1316, MetaCyc_GHLK_1111_MONOMER, PCC8801_3499, MetaCyc_GHLK_3540_MONOMER, MetaCyc_GHLK_1326_MONOMER, PCC8801_3530, MetaCyc_GHLK_3571_MONOMER, PCC8801_0356, MetaCyc_GHLK_358_MONOMER, PCC8801_0258, PCC8801_4212, MetaCyc_GHLK_2571_MONOMER, PCC8801_0228, PCC8801_0616, PCC8801_1750, PCC8801_1751, PCC8801_2055, PCC8801_4088, PCC8801_1016, PCC8801_1549, PCC8801_2074, PCC8801_2428, PCC8801_3109, PCC8801_3718, PCC8801_4181, MetaCyc_GHLK_2206_MONOMER, MetaCyc_GHLK_4353_MONOMER, MetaCyc_GHLK_4357_MONOMER, PCC8801_0233, MetaCyc_GHLK_234_MONOMER, PCC8801_0706, MetaCyc_GHLK_711_MONOMER, PCC8801_2128, PCC8801_3639, MetaCyc_GHLK_831_MONOMER, PCC8801_4333, MetaCyc_GHLK_4385_MONOMER, PCC8801_4213, MetaCyc_GHLK_4265_MONOMER, PCC8801_0365, MetaCyc_GHLK_367_MONOMER, PCC8801_0694, MetaCyc_GHLK_698_MONOMER, MetaCyc_GHLK_3216_MONOMER, PCC8801_0195, MetaCyc_GHLK_196_MONOMER, PCC8801_4080, PCC8801_3658, MetaCyc_GHLK_3705_MONOMER, PCC8801_1433, MetaCyc_GHLK_1443_MONOMER, PCC8801_0556, MetaCyc_GHLK_560_MONOMER, PCC8801_3998, PCC8801_2491, PCC8801_3674, MetaCyc_GHLK_4048_MONOMER, PCC8801_3688, PCC8801_4135, PCC8801_4136, MetaCyc_GHLK_4186_MONOMER, MetaCyc_GHLK_3735_MONOMER, MetaCyc_GHLK_4187_MONOMER, PCC8801_0199, PCC8801_1366, PCC8801_1440, MetaCyc_GHLK_4131_MONOMER, MetaCyc_GHLK_1274_MONOMER, MetaCyc_GHLK_4264_MONOMER, PCC8801_2359, MetaCyc_GHLK_2378_MONOMER, PCC8801_0574, MetaCyc_GHLK_578_MONOMER, PCC8801_3164, MetaCyc_GHLK_3202_MONOMER, PCC8801_3217, PCC8801_3222, PCC8801_3223, PCC8801_3224, PCC8801_3225, PCC8801_3226, MetaCyc_GHLK_279_MONOMER, MetaCyc_GHLK_618_MONOMER, MetaCyc_GHLK_1856_MONOMER, MetaCyc_GHLK_1935_MONOMER, MetaCyc_GHLK_1614_MONOMER, MetaCyc_GHLK_1222_MONOMER, MetaCyc_GHLK_1379_MONOMER, MetaCyc_GHLK_4442_MONOMER, MetaCyc_GHLK_155_MONOMER